One subsystem of Model Exported from COBRA Toolbox (hongzhonglu/yeast_GEM_multi_omics_analysis), a genome-scale metabolic model of Saccharomyces cerevisiae S288C: 4 reactions and 2 genes.

reaction | equation | compartment | EC | gene rule | PMID
3-hexaprenyl-4,5-dihydroxybenzoate hydroxylase | 3-hexaprenyl-4-hydroxybenzoic acid + 0.5 oxygen => 3-hexaprenyl-4,5-dihydroxybenzoic acid | cytoplasm | - | YAH1 [YPL252C] or ARH1 [YDR376W] | -
4-hydroxybenzoate formation | 4-hydroxybenzoyl-CoA + H2O => 4-hydroxybenzoate + CoA + H+ | cytoplasm | - | - | -
geranylgeranyltranstransferase | geranylgeranyl diphosphate + isopentenyl diphosphate => diphosphate + pentaprenyl diphosphate | cytoplasm | - | - | -
chorismate pyruvate lyase | chorismate => 4-hydroxybenzoate + pyruvate | cytoplasm | - | - | -

Genes: YAH1, ARH1

Subsystem: Ubiquinone and other terpenoid-quinone biosynthesis